AGORA2 Escherichia coli KTE75: Urea cycle
Organism: Escherichia coli KTE75
9 reactions and 18 genes.

1. N-acetylglutamate synthase, EC 2.3.1.1
   Acetyl-CoA + L-glutamate -> N-acetyl-L-glutamate(2-) + CoA + H+  (cytosol)
   Genes: 1182682.3.3582_1.peg

2. Acetylornithine deacetylase, reversible, EC 3.5.1.14, 3.5.1.16
   N(2)-acetyl-L-ornithine + H2O <-> Acetate + Ornithine  (cytosol)
   Genes: 1182682.3.1876_14.peg or 1182682.3.2244_10.peg or 1182682.3.3383_14.peg or 1182682.3.4208_8.peg

3. Glycine Amidinotransferase, Cytosolic, EC 2.1.4.1
   L-arginine + Glycine <-> guanidinoacetic acid + Ornithine  (cytosol)
   Genes: A1UM_RS20040 or A1UM_RS11925 or A1UM_RS25505 or A1UM_RS08435

4. ornithine carbamoyltransferase, EC 2.1.3.3
   Carbamoyl phosphate + Ornithine <-> L-citrulline + H+ + phosphate  (cytosol)
   Genes: 1182682.3.55_21.peg

5. Ornithine Decarboxylase, EC 4.1.1.17
   H+ + Ornithine -> CO2 + Putrescine  (cytosol)
   Genes: (A1UM_RS22165 or WP_001562055.1 or A1UM_RS17405) or (A1UM_RS18010 or WP_001562000.1)

6. Spermidine Synthase, EC 2.5.1.16
   S-Adenosylmethioninamine + Putrescine -> 5-Methylthioadenosine + H+ + Spermidine  (cytosol)
   Genes: A1UM_RS24985

7. N-acetyl-g-glutamyl-phosphate reductase, EC 1.2.1.38
   2-acetamido-5-oxopentanoate + NADP+ + phosphate <-> N-acetyl-L-gamma-glutamyl phosphate(3-) + H+ + NADPH  (cytosol)
   Genes: 1182682.3.4917.peg

8. L-Glutamate 5-Semialdehyde Dehydratase (Spontaneous)
   L-Glutamate 5-semialdehyde -> 1-Pyrroline-5-carboxylate + H2O + H+  (cytosol)

9. L-Glutamine:Pyruvate Aminotransferase, EC 2.6.1.15
   L-glutamine + Pyruvate -> 2-oxoglutaramate + L-alanine  (cytosol)
   Genes: WP_001563294.1

Genes: 1182682.3.3582_1.peg, 1182682.3.1876_14.peg, 1182682.3.2244_10.peg, 1182682.3.3383_14.peg, 1182682.3.4208_8.peg, 1182682.3.4917.peg, A1UM_RS20040, A1UM_RS11925, A1UM_RS25505, A1UM_RS08435, 1182682.3.55_21.peg, A1UM_RS22165, WP_001562055.1, A1UM_RS17405, A1UM_RS18010, WP_001562000.1, A1UM_RS24985, WP_001563294.1